One subsystem of Path2Models BMID000000141249, a genome-scale metabolic model of Riemerella anatipestifer (strain ATCC 11845 / DSM 15868 / JCM 9532 / NCTC 11014): 3 reactions and 6 genes.
The model assigns no subsystems; reactions are grouped by the KEGG pathway of their KEGG reaction, so a group may be only a fragment of its pathway. Arrows are two-way because the pipeline did not curate directions.

1. L-Alanine:NAD+ oxidoreductase (deaminating), EC 1.4.1.1
   H2O + L-alanine zwitterion + NAD(+) ⇌ H(+) + NADH(2-) + NH4(+) + pyruvate  (intracellular)
   Genes: RIEAN_RS09550 [Riean_1880]

2. L-glutamate:NAD+ oxidoreductase (deaminating), EC 1.4.1.2, 1.4.1.3, 1.4.1.4
   H2O + NAD(+) + L-glutamate ⇌ H(+) + NADH(2-) + NH4(+) + 2-oxoglutarate  (intracellular)
   Genes: gdhA [Riean_0826] or RIEAN_RS00525 [Riean_0108] or RIEAN_RS03420 [Riean_0681] or RIEAN_RS05700 [Riean_1125]

3. (5-L-glutamyl)-peptide:taurine 5-glutamyltransferase, EC 2.3.2.2
   taurine + (5-L-Glutamyl)-peptide ⇌ a peptide + 5-Glutamyl-taurine  (intracellular)
   Genes: ggt [Riean_0229]

Subsystem: Taurine and hypotaurine metabolism